One subsystem of Citrobacter_portucalensis_Metacyc (JunGeng/Microbiota-D3), a genome-scale metabolic model of Citrobacter portucalensis: 7 reactions and 12 genes.

1. 2,3-bisphosphoglycerate-independent phosphoglycerate mutase;2,3-bisphosphoglycerate-dependent phosphoglycerate mutase;cofactor-independent phosphoglycerate mutase, EC 5.4.2.12
   2-phospho-D-glycerate ⇌ 3-phospho-D-glycerate  (system)
   Genes: gpmB or WP_057066896.1

2. phosphoglycerate kinase;3-phosphoglycerate kinase, EC 2.7.2.3
   ATP + 3-phospho-D-glycerate ⇌ ADP + 3-phospho-D-glyceroyl-phosphate  (system)
   Genes: pgk

3. glyceraldehyde-3-phosphate dehydrogenase;NAD-dependent glyceraldehyde-3-phosphate dehydrogenase;NAD+-dependent glyceraldehyde-3-phosphate dehydrogenase;glyceraldehyde 3-phosphate dehydrogenase, EC 1.2.1.12
   D-glyceraldehyde 3-phosphate + NAD+ + phosphate ⇌ 3-phospho-D-glyceroyl-phosphate + NADH + H+  (system)
   Genes: gapA or WP_008784871.1

4. transketolase;D-fructose 6-phosphate:D-glyceraldehyde-3-phosphate glycolaldehydetransferase, EC 2.2.1.1
   D-erythrose 4-phosphate + D-xylulose 5-phosphate ⇌ beta-D-fructofuranose 6-phosphate + D-glyceraldehyde 3-phosphate  (system)
   Genes: WP_003825453.1 or WP_032942640.1 or WP_079935152.1

5. enolase;phosphoglycerate enolase;phosphopyruvate hydratase, EC 4.2.1.11
   2-phospho-D-glycerate ⇌ phosphoenolpyruvate + H2O  (system)
   Genes: eno

6. pyruvate kinase, EC 2.7.1.40
   ADP + phosphoenolpyruvate + H+ → ATP + pyruvate  (system)
   Genes: pykF or pyk

7. D-lactate dehydrogenase, EC 1.1.1.28
   NADH + H+ + pyruvate → (R)-lactate + NAD+  (system)
   Genes: WP_079934094.1

Genes: gapA, WP_008784871.1, WP_079934094.1, gpmB, WP_057066896.1, WP_003825453.1, WP_032942640.1, WP_079935152.1, eno, pgk, pykF, pyk

Subsystem: superpathway of glucose and xylose degradation